One subsystem of Path2Models BMID000000140637, a genome-scale metabolic model of Flavobacterium johnsoniae (strain ATCC 17061 / DSM 2064 / UW101): 19 reactions and 16 genes.
The model assigns no subsystems; reactions are grouped by the KEGG pathway of their KEGG reaction, so a group may be only a fragment of its pathway. Arrows are two-way because the pipeline did not curate directions.

1. acetyl-CoA:acetoacetyl-CoA C-acetyltransferase (thioester-hydrolysing, carboxymethyl-forming), EC 2.3.3.10, 4.1.3.5
   H(+) + CoA + (3S)-3-hydroxy-3-methylglutaryl-CoA(5-) ⇌ acetoacetyl-CoA(4-) + H2O + acetyl-CoA(4-)  (intracellular)
   Genes: FJOH_RS03555

2. Acetyl-CoA:acetyl-CoA C-acetyltransferase, EC 2.3.1.16, 2.3.1.9
   CoA + acetoacetyl-CoA(4-) ⇌ 2 acetyl-CoA(4-)  (intracellular)
   Genes: FJOH_RS17210 or FJOH_RS23830

3. 1-Deoxy-D-xylulose-5-phosphate pyruvate-lyase (carboxylating), EC 2.2.1.7
   H(+) + pyruvate + D-glyceraldehyde 3-phosphate ⇌ CO(2) + 1-deoxy-D-xylulose 5-phosphate(2-)  (intracellular)
   Genes: FJOH_RS07910 or MetaCyc_GIXN_1553_MONOMER

4. ATP:(R)-5-diphosphomevalonate carboxy-lyase (adding ATP; isopentenyl-diphosphate-forming), EC 4.1.1.33
   H(+) + CO(2) + ADP + Isopentenyl diphosphate + phosphate ⇌ ATP + (R)-Mevalonate-5-diphosphate  (intracellular)
   Genes: FJOH_RS07215

5. 1-Deoxy-D-xylulose-5-phosphate isomeroreductase, EC 1.1.1.267
   H(+) + NADPH + 1-deoxy-D-xylulose 5-phosphate(2-) ⇌ 2-C-methyl-D-erythritol 4-phosphate(2-) + NADP(+)  (intracellular)

6. CTP: 2-C-Methyl-D-erythritol 4-phosphate cytidylyltransferase, EC 2.7.7.60
   H(+) + diphosphate(3-) + 4-CDP-2-C-methyl-D-erythritol(2-) ⇌ H(+) + 2-C-methyl-D-erythritol 4-phosphate(2-) + CTP(3-)  (intracellular)
   Genes: MetaCyc_GIXN_2296_MONOMER

7. isopentenyl-diphosphate:NAD(P)+ oxidoreductase, EC 1.17.1.2
   H2O + NADP(+) + Isopentenyl diphosphate ⇌ H(+) + NADPH + 1-hydroxy-2-methyl-2-(E)-butenyl 4-diphosphate  (intracellular)

8. dimethyallyl diphosphate:NADP+ oxidoreductase, EC 1.17.1.2
   Dimethylallyl diphosphate + H2O + NADP(+) ⇌ H(+) + NADPH + 1-hydroxy-2-methyl-2-(E)-butenyl 4-diphosphate  (intracellular)

9. (E)-4-hydroxy-3-methylbut-2-en-1-yl-diphosphate:oxidized ferredoxin oxidoreductase (hydrating), EC 1.17.7.1
   H(+) + 2-C-methyl-D-erythritol 2,4-cyclic diphosphate(2-) + 2 reduced ferredoxin ⇌ 2 oxidized ferredoxin + H2O + 1-hydroxy-2-methyl-2-(E)-butenyl 4-diphosphate  (intracellular)

10. ATP:(R)-mevalonate 5-phosphotransferase, EC 2.7.1.36
   H(+) + (R)-5-phosphonatomevalonate(3-) + ADP ⇌ ATP + (R)-mevalonate  (intracellular)
   Genes: FJOH_RS07205

11. (R)-Mevalonate:NAD+ oxidoreductase (CoA-acetylating), EC 1.1.1.88
   2 H(+) + 2 NADH(2-) + (3S)-3-hydroxy-3-methylglutaryl-CoA(5-) ⇌ CoA + (R)-mevalonate + 2 NAD(+)  (intracellular)
   Genes: MetaCyc_GIXN_1448_MONOMER

12. Isopentenyl-diphosphate delta3-delta2-isomerase, EC 5.3.3.2
   Dimethylallyl diphosphate ⇌ Isopentenyl diphosphate  (intracellular)
   Genes: idi or MetaCyc_GIXN_282_MONOMER

13. GPPSYN-RXN, EC 2.5.1.1, 2.5.1.10, 2.5.1.29
   Dimethylallyl diphosphate + Isopentenyl diphosphate ⇌ Geranyl diphosphate + diphosphate(3-)  (intracellular)
   Genes: FJOH_RS06565 or MetaCyc_GIXN_3020_MONOMER

14. Geranyl-diphosphate:isopentenyl-diphosphate geranyltrans-transferase, EC 2.5.1.1, 2.5.1.10, 2.5.1.29
   Geranyl diphosphate + Isopentenyl diphosphate ⇌ diphosphate(3-) + Farnesyl diphosphate  (intracellular)
   Genes: FJOH_RS06565 or MetaCyc_GIXN_3020_MONOMER

15. (2E,6E)-farnesyl-diphosphate:isopentenyl-diphosphate cistransferase (adding 8 isopentenyl units), EC 2.5.1.31
   Farnesyl diphosphate + 8 Isopentenyl diphosphate ⇌ 8 diphosphate(3-) + Undecaprenyl diphosphate  (intracellular)
   Genes: FJOH_RS08765 or MetaCyc_GIXN_1724_MONOMER

16. trans,trans-Farnesyl-diphosphate:isopentenyl-diphosphate farnesyltranstransferase, EC 2.5.1.29
   Farnesyl diphosphate + Isopentenyl diphosphate ⇌ diphosphate(3-) + Geranylgeranyl diphosphate  (intracellular)
   Genes: FJOH_RS06565

17. (2E,6E)-farnesyl-diphosphate:isopentenyl-diphosphate farnesyltranstransferase (adding 5 isopentenyl units), EC 2.5.1.90
   Farnesyl diphosphate + 5 Isopentenyl diphosphate ⇌ 5 diphosphate(3-) + all-trans-Octaprenyl diphosphate  (intracellular)
   Genes: FJOH_RS09250

18. ATP:4-(Cytidine 5'-diphospho)-2-C-methyl-D-erythritol 2-phosphotransferase, EC 2.7.1.148
   H(+) + 4-CDP-2-C-methyl-D-erythritol 2-phosphate + ADP ⇌ 4-CDP-2-C-methyl-D-erythritol(2-) + ATP  (intracellular)

19. 2-Phospho-4-(cytidine 5'-diphospho)-2-C-methyl-D-erythritol CMP-lyase (cyclizing), EC 4.6.1.12
   4-CDP-2-C-methyl-D-erythritol 2-phosphate ⇌ 2-C-methyl-D-erythritol 2,4-cyclic diphosphate(2-) + CMP  (intracellular)
   Genes: MetaCyc_GIXN_2296_MONOMER

Genes: FJOH_RS17210, FJOH_RS23830, FJOH_RS03555, FJOH_RS07910, MetaCyc_GIXN_1553_MONOMER, FJOH_RS07205, idi, MetaCyc_GIXN_282_MONOMER, FJOH_RS07215, FJOH_RS06565, MetaCyc_GIXN_3020_MONOMER, FJOH_RS08765, MetaCyc_GIXN_1724_MONOMER, FJOH_RS09250, MetaCyc_GIXN_2296_MONOMER, MetaCyc_GIXN_1448_MONOMER

Subsystem: Terpenoid backbone biosynthesis